# Metabolic pathways - Legionella lansingensis (part 6 of 6)
KEGG pathway llg01100
Organism: Legionella lansingensis (Prokaryotes > Bacteria > other Gammaproteobacteria > Legionella)
Genes are placed on KEGG's reference pathway by orthology. The organism may not use every step.

Further reactions:
* 4-Methyl-2-oxopentanoate <=> L-Leucine. L-Leucine + H2O + NAD+ <=> 4-Methyl-2-oxopentanoate + Ammonia + NADH + H+ (R01088, EC 1.4.1.9). Catalysed by leucine dehydrogenase: gdhA.
* Links Enzyme N6-(lipoyl)lysine + 4-Methyl-2-oxopentanoate and [Dihydrolipoyllysine-residue (2-methylpropanoyl)transferase] S-(3-methylbutanoyl)dihydrolipoyllysine. 4-Methyl-2-oxopentanoate + Enzyme N6-(lipoyl)lysine <=> [Dihydrolipoyllysine-residue (2-methylpropanoyl)transferase] S-(3-methylbutanoyl)dihydrolipoyllysine + CO2 (R01702, EC 1.2.4.4). Catalysed by 2-oxoisovalerate dehydrogenase E1 component subunit alpha: odpA; 2-oxoisovalerate dehydrogenase E1 component subunit beta: pdhB_1; 2-oxoisovalerate dehydrogenase E1 component: pdhB_2.
* L-Alanine <=> Pyruvate. L-Alanine + NAD+ + H2O <=> Pyruvate + Ammonia + NADH + H+ (R00396, EC 1.4.1.1). Catalysed by alanine dehydrogenase: ald (44548918_00827).
* L-Alanine <=> D-Alanine (R00401, EC 5.1.1.1). Catalysed by alanine racemase: alr (44548918_01805).
* Formate <=> CO2. Formate + NAD+ <=> H+ + CO2 + NADH (R00519, EC 1.17.1.9). Catalysed by formate dehydrogenase: 44548918_00028.
* D-Arginine <=> 5-Guanidino-2-oxopentanoate. D-Arginine + 2-Oxo acid <=> 5-Guanidino-2-oxopentanoate + D-Amino acid (R02924, EC 2.6.1.21). Catalysed by D-alanine transaminase: dat.
* Indole <=> L-Tryptophan. L-Serine + Indole <=> L-Tryptophan + H2O (R00674, EC 4.2.1.20). Catalysed by tryptophan synthase alpha chain: trpA; tryptophan synthase beta chain: trpB.
* Pyridoxal phosphate <=> Pyridoxamine phosphate. Pyridoxamine phosphate + H2O + Oxygen <=> Pyridoxal phosphate + Ammonia + Hydrogen peroxide (R00277, EC 1.4.3.5). Catalysed by pyridoxamine 5'-phosphate oxidase: pdxH_1, 44548918_01552, pdxH_2, pdxH_3.
* O-Phospho-L-serine <=> L-Cysteine. O-Phospho-L-serine + Hydrogen sulfide <=> L-Cysteine + Orthophosphate (R07274, EC 2.5.1.47). Catalysed by cysteine synthase: cysK.
* Thymine <=> Thymidine. Thymidine + Orthophosphate <=> Thymine + 2-Deoxy-D-ribose 1-phosphate (R01570, EC 2.4.2.4). Catalysed by thymidine phosphorylase: deoA (44548918_01099).
* dTTP <=> dTMP. dTTP + H2O <=> dTMP + Diphosphate (R11323, EC 3.6.1.-). Catalysed by nucleoside triphosphate pyrophosphatase: maf.
* Thymidine <=> dTMP. dTMP + H2O <=> Thymidine + Orthophosphate (R01569, EC 3.1.3.5). Catalysed by 5'/3'-nucleotidase: surE.
* 7,8-Diaminononanoate <=> 8-Amino-7-(carboxyamino)nonanoate. 7,8-Diaminononanoate + CO2 <=> 8-Amino-7-(carboxyamino)nonanoate (R12933, EC 6.3.3.3). Catalysed by dethiobiotin synthetase: bioD.
* 3-Hydroxypimeloyl-CoA <=> 3-Oxopimeloyl-CoA. 3-Hydroxypimeloyl-CoA + NAD+ <=> 3-Oxopimeloyl-CoA + NADH + H+ (R05305, EC 1.1.1.35). Catalysed by 3-hydroxyacyl-CoA dehydrogenase / enoyl-CoA hydratase / 3-hydroxybutyryl-CoA epimerase: yfcX; 3-hydroxyacyl-CoA dehydrogenase: fadB.
* 3-Oxopimeloyl-CoA <=> Glutaryl-CoA. 3-Oxopimeloyl-CoA + CoA <=> Glutaryl-CoA + Acetyl-CoA (R05586, EC 2.3.1.16). Catalysed by acetyl-CoA acyltransferase: fadA.
* Biotin <=> Biotinyl-5'-AMP. ATP + Biotin <=> Diphosphate + Biotinyl-5'-AMP (R01074, EC 6.3.4.15). Catalysed by BirA family transcriptional regulator, biotin operon repressor / biotin---[acetyl-CoA-carboxylase] ligase: birA (44548918_01735).
* Biotinyl-5'-AMP <=> Holo-[carboxylase]. Biotinyl-5'-AMP + Apo-[carboxylase] <=> AMP + Holo-[carboxylase] (R05145, EC 6.3.4.15). Catalysed by BirA family transcriptional regulator, biotin operon repressor / biotin---[acetyl-CoA-carboxylase] ligase: birA.
* HCO3- <=> CO2. HCO3- + H+ <=> CO2 + H2O (R10092, EC 4.2.1.1). Catalysed by carbonic anhydrase: cynT_1 (44548918_02038), cynT_2 (44548918_02208), cynT_3 (44548918_02350).
* Starch <=> alpha-D-Glucose. Starch + H2O <=> D-Glucose + Starch (R01790, EC 3.2.1.3). Catalysed by glucoamylase: 44548918_01399.
* Starch <=> Dextrin. Starch <=> Dextrin + Maltose (R02112, EC 3.2.1.1). Catalysed by alpha-amylase: amyA_2 (44548918_01717).
* Maltodextrin <=> Maltose. Maltodextrin + H2O <=> Maltose (R11262, EC 3.2.1.1). Catalysed by alpha-amylase: amyA_2.
* 7,8-Dihydrobiopterin <=> Biopterin. 7,8-Dihydrobiopterin + NADP+ <=> Biopterin + NADPH + H+ (R12644, EC 1.5.1.33). Catalysed by pteridine reductase: fabG_1 (44548918_00092).
* Tetrahydrobiopterin <=> Biopterin. Tetrahydrobiopterin + 2 NADP+ <=> Biopterin + 2 NADPH + 2 H+ (R01812, EC 1.5.1.33). Catalysed by pteridine reductase: fabG_1.
* Tetrahydrobiopterin <=> 4a-Hydroxytetrahydrobiopterin. L-Phenylalanine + Tetrahydrobiopterin + Oxygen <=> L-Tyrosine + 4a-Hydroxytetrahydrobiopterin (R07211, EC 1.14.16.1). Catalysed by phenylalanine-4-hydroxylase: phhA.
* 4a-Hydroxytetrahydrobiopterin <=> Dihydrobiopterin. 4a-Hydroxytetrahydrobiopterin <=> Dihydrobiopterin + H2O (R04734, EC 4.2.1.96). Catalysed by 4a-hydroxytetrahydrobiopterin dehydratase: 44548918_01893.
* Tetrahydrobiopterin <=> 7,8-Dihydrobiopterin. Tetrahydrobiopterin + NADP+ <=> 7,8-Dihydrobiopterin + NADPH + H+ (R11765, EC 1.5.1.3, 1.5.1.33). Catalysed by dihydrofolate reductase: folA; pteridine reductase: fabG_1.
* Reduced FMN <=> Prenylated FMNH2. Dimethylallyl phosphate + Reduced FMN <=> Prenylated FMNH2 + Orthophosphate (R11225, EC 2.5.1.129). Catalysed by flavin prenyltransferase: ubiX.
* 5-Oxoproline <=> L-Glutamate. ATP + 5-Oxoproline + 2 H2O <=> ADP + Orthophosphate + L-Glutamate (R00251, EC 3.5.2.9). Catalysed by 5-oxoprolinase (ATP-hydrolysing): acxA (44548918_02545).
* Propanoate <=> Propanoyl-CoA. ATP + Propanoate + CoA <=> AMP + Diphosphate + Propanoyl-CoA (R00925, EC 6.2.1.1). Catalysed by acetyl-CoA synthetase: acs.
* Propanoate <=> Propanoyl phosphate. ATP + Propanoate <=> ADP + Propanoyl phosphate (R01353, EC 2.7.2.1). Catalysed by acetate kinase: ackA_1, ackA_2.
* D-Tagatose 6-phosphate <=> D-Tagatose 1,6-bisphosphate. D-Tagatose 6-phosphate + ATP <=> D-Tagatose 1,6-bisphosphate + ADP (R03236, EC 2.7.1.11). Catalysed by ATP-dependent phosphofructokinase / diphosphate-dependent phosphofructokinase: pfkA.
* myo-Inositol 4-phosphate <=> myo-Inositol. myo-Inositol 4-phosphate + H2O <=> myo-Inositol + Orthophosphate (R01186, EC 3.1.3.25). Catalysed by myo-inositol-1(or 4)-monophosphatase: suhB_1.
* Agmatine <=> N-Carbamoylputrescine. Agmatine + H2O <=> N-Carbamoylputrescine + Ammonia (R01416, EC 3.5.3.12). Catalysed by agmatine deiminase: aguA (44548918_02061).
* N-Carbamoylputrescine <=> Putrescine. N-Carbamoylputrescine + H2O <=> Putrescine + CO2 + Ammonia (R01152, EC 3.5.1.53). Catalysed by N-carbamoylputrescine amidase: 44548918_02059.
* 3,4-Dihydroxymandelaldehyde <=> 3,4-Dihydroxyphenylethyleneglycol. 3,4-Dihydroxyphenylethyleneglycol + NAD+ <=> 3,4-Dihydroxymandelaldehyde + NADH + H+ (R04880, EC 1.1.1.1). Catalysed by alcohol dehydrogenase, propanol-preferring: adhT.
* L-Glutamate 5-semialdehyde <=> L-Glutamate. L-Glutamate 5-semialdehyde + NAD+ + H2O <=> L-Glutamate + NADH + H+ (R00245, EC 1.2.1.88). Catalysed by RHH-type transcriptional regulator, proline utilization regulon repressor / proline dehydrogenase / delta 1-pyrroline-5-carboxylate dehydrogenase: putA.
* 3'-Phosphoadenylyl sulfate <=> Adenylyl sulfate. 3'-Phosphoadenylyl sulfate + H2O <=> Adenylyl sulfate + Orthophosphate (R00508, EC 3.1.3.7). Catalysed by 3'(2'), 5'-bisphosphate nucleotidase: suhB_2 (44548918_00964).
* sn-Glycerol 3-phosphate <=> Glycerone phosphate. sn-Glycerol 3-phosphate + NAD+ <=> Glycerone phosphate + NADH + H+ (R00842, EC 1.1.1.94). Catalysed by glycerol-3-phosphate dehydrogenase (NAD(P)+): gpsA (44548918_00629).
* sn-Glycerol 3-phosphate <=> Glycerone phosphate. sn-Glycerol 3-phosphate + NADP+ <=> Glycerone phosphate + NADPH + H+ (R00844, EC 1.1.1.94). Catalysed by glycerol-3-phosphate dehydrogenase (NAD(P)+): gpsA.
* sn-Glycerol 3-phosphate <=> Glycerol. ATP + Glycerol <=> ADP + sn-Glycerol 3-phosphate (R00847, EC 2.7.1.30). Catalysed by glycerol kinase: glpK (44548918_01041).
* sn-Glycerol 3-phosphate <=> Glycerone phosphate. sn-Glycerol 3-phosphate + FAD <=> Glycerone phosphate + FADH2 (R00848, EC 1.1.5.3). Catalysed by glycerol-3-phosphate dehydrogenase: glpA (44548918_01040).
* sn-Glycerol 3-phosphate <=> 1-Acyl-sn-glycerol 3-phosphate. Acyl phosphate + sn-Glycerol 3-phosphate <=> 1-Acyl-sn-glycerol 3-phosphate + Orthophosphate (R12241, EC 2.3.1.275). Catalysed by acyl phosphate:glycerol-3-phosphate acyltransferase: plsY (44548918_00423).
* CDP-diacylglycerol <=> Phosphatidylglycerophosphate. CDP-diacylglycerol + sn-Glycerol 3-phosphate <=> CMP + Phosphatidylglycerophosphate (R01801, EC 2.7.8.5). Catalysed by CDP-diacylglycerol---glycerol-3-phosphate 3-phosphatidyltransferase: pgsA (44548918_00623).
* Phosphatidylglycerophosphate <=> Phosphatidylglycerol. Phosphatidylglycerophosphate + H2O <=> Phosphatidylglycerol + Orthophosphate (R02029, EC 3.1.3.27). Catalysed by phosphatidylglycerophosphatase A: pgpA (44548918_02078).
* CDP-diacylglycerol + Phosphatidylglycerol <=> Cardiolipin. Phosphatidylglycerol + CDP-diacylglycerol <=> Cardiolipin + CMP (R02030, EC 2.7.8.41). Catalysed by cardiolipin synthase (CMP-forming): pgsA2 (44548918_02523).
* D-Glucose 6-phosphate <=> D-Glucose. ATP + D-Glucose <=> ADP + D-Glucose 6-phosphate (R00299, EC 2.7.1.2). Catalysed by glucokinase: glk.
* D-Glucose 6-phosphate <=> D-Fructose 6-phosphate (R00771, EC 5.3.1.9). Catalysed by glucose-6-phosphate isomerase: pgi.
* D-Ornithine <=> 5-Amino-2-oxopentanoic acid. D-Ornithine + 2-Oxo acid <=> 5-Amino-2-oxopentanoic acid + D-Amino acid (R02459, EC 2.6.1.21). Catalysed by D-alanine transaminase: dat.
* Glutathione <=> Cys-Gly. Glutathione + H2O <=> Cys-Gly + L-Glutamate (R00494, EC 3.4.19.13). Catalysed by gamma-glutamyltranspeptidase / glutathione hydrolase: ywrD (44548918_02164), ggt (44548918_02429).
* Cys-Gly <=> Glycine + L-Cysteine. Cys-Gly + H2O <=> L-Cysteine + Glycine (R00899, EC 3.4.11.1, 3.4.11.2). Catalysed by leucyl aminopeptidase: pepA (44548918_01996), pepB (44548918_01998); aminopeptidase N: pepN (44548918_02535).
* Glutathione <=> (5-L-Glutamyl)-L-amino acid. Glutathione + L-Amino acid <=> Cys-Gly + (5-L-Glutamyl)-L-amino acid (R01262, EC 2.3.2.2). Catalysed by gamma-glutamyltranspeptidase / glutathione hydrolase: ywrD, ggt.
* Glutathione <=> R-S-Glutathione. RX + Glutathione <=> Halide + R-S-Glutathione (R03522, EC 2.5.1.18). Catalysed by glutathione S-transferase: gstB (44548918_00840), sspA_1 (44548918_01447).
* R-S-Glutathione <=> R-S-Cysteinylglycine. R-S-Glutathione + H2O <=> R-S-Cysteinylglycine + L-Glutamate (R03916, EC 2.3.2.2). Catalysed by gamma-glutamyltranspeptidase / glutathione hydrolase: ywrD, ggt.
* R-S-Cysteinylglycine <=> S-Substituted L-cysteine. R-S-Cysteinylglycine + H2O <=> S-Substituted L-cysteine + Glycine (R04951, EC 3.4.11.1, 3.4.11.2). Catalysed by leucyl aminopeptidase: pepA, pepB; aminopeptidase N: pepN.
* Glutathione disulfide <=> Glutathione. 2 Glutathione + NADP+ <=> Glutathione disulfide + NADPH + H+ (R00115, EC 1.8.1.7). Catalysed by glutathione reductase (NADPH): gor (44548918_00367).
* L-Fucose <=> L-Fucono-1,5-lactone. L-Fucose + NAD+ <=> L-Fucono-1,5-lactone + NADH + H+ (R08926, EC 1.1.1.122). Catalysed by D-threo-aldose 1-dehydrogenase: pld1.
* Nitroalkane <=> Nitrite. Ethylnitronate + Oxygen + Reduced FMN <=> Acetaldehyde + Nitrite + FMN + H2O (R00025, EC 1.13.12.16). Catalysed by nitronate monooxygenase: ant1 (44548918_01433).
* Peptide <=> L-Proline. Peptide + H2O <=> L-Proline + Peptide (R00135, EC 3.4.11.5). Catalysed by proline iminopeptidase: pip_1 (44548918_00709).
* 4-Hydroxy-2-oxoglutarate <=> Glyoxylate. 4-Hydroxy-2-oxoglutarate <=> Pyruvate + Glyoxylate (R00470, EC 4.1.3.42). Catalysed by 2-dehydro-3-deoxyphosphogluconate aldolase / (4S)-4-hydroxy-2-oxoglutarate aldolase: eda_1, eda_2.
* L-Asparagine <=> L-Aspartate. L-Asparagine + H2O <=> L-Aspartate + Ammonia (R00485, EC 3.5.1.1). Catalysed by L-asparaginase: ansB (44548918_00077); L-asparaginase / beta-aspartyl-peptidase: iaaA (44548918_01986).
* L-Asparagine <=> L-Aspartate. ATP + L-Aspartate + L-Glutamine + H2O <=> AMP + Diphosphate + L-Asparagine + L-Glutamate (R00578, EC 6.3.5.4). Catalysed by asparagine synthase (glutamine-hydrolysing): asnB (44548918_01763).
* ITP <=> IMP. ITP + H2O <=> IMP + Diphosphate (R00720, EC 3.6.1.66). Catalysed by XTP/dITP diphosphohydrolase: yggV.
* ITP <=> IDP. ATP + IDP <=> ADP + ITP (R00722, EC 2.7.4.6). Catalysed by nucleoside-diphosphate kinase: ndk.
* Ethanol <=> Acetaldehyde. Ethanol + NADP+ <=> Acetaldehyde + NADPH + H+ (R00746, EC 1.1.1.2). Catalysed by alcohol/geraniol dehydrogenase (NADP+): yahK_1 (44548918_02176); alcohol dehydrogenase (NADP+): yahK_2 (44548918_02363).
* Ethanol <=> Acetaldehyde. Ethanol + NAD+ <=> Acetaldehyde + NADH + H+ (R00754, EC 1.1.1.1). Catalysed by alcohol dehydrogenase, propanol-preferring: adhT.
* ADP-ribose <=> D-Ribose 5-phosphate. ADP-ribose + H2O <=> AMP + D-Ribose 5-phosphate (R01054, EC 3.6.1.13, 3.6.1.-). Catalysed by ADP-ribose diphosphatase: nudF (44548918_00029); ADP compounds hydrolase: nudE (44548918_00425).
* Acyl-[acyl-carrier protein] <=> trans-2,3-Dehydroacyl-[acyl-carrier protein]. Acyl-[acyl-carrier protein] + NADP+ <=> trans-2,3-Dehydroacyl-[acyl-carrier protein] + NADPH + H+ (R01404, EC 1.3.1.10, 1.3.1.104). Catalysed by enoyl-[acyl-carrier protein] reductase I: fabI; enoyl-[acyl-carrier protein] reductase III: fabL.
* Deoxycytidine <=> dCMP. dCMP + H2O <=> Deoxycytidine + Orthophosphate (R01664, EC 3.1.3.5). Catalysed by 5'/3'-nucleotidase: surE.
* Pyridoxal <=> Pyridoxamine. Pyridoxamine + H2O + Oxygen <=> Pyridoxal + Ammonia + Hydrogen peroxide (R01710, EC 1.4.3.5). Catalysed by pyridoxamine 5'-phosphate oxidase: pdxH_1, 44548918_01552, pdxH_2, pdxH_3.
* Pyridoxal <=> Pyridoxine. Pyridoxine + Oxygen <=> Pyridoxal + Hydrogen peroxide (R01711, EC 1.4.3.5). Catalysed by pyridoxamine 5'-phosphate oxidase: pdxH_1, 44548918_01552, pdxH_2, pdxH_3.
* (R)-S-Lactoylglutathione <=> (R)-Lactate. (R)-S-Lactoylglutathione + H2O <=> Glutathione + (R)-Lactate (R01736, EC 3.1.2.6). Catalysed by hydroxyacylglutathione hydrolase: gloB (44548918_01001).
* Nicotinamide-beta-riboside <=> Nicotinamide. Nicotinamide-beta-riboside + Orthophosphate <=> Nicotinamide + alpha-D-Ribose 1-phosphate (R02294, EC 2.4.2.1). Catalysed by purine-nucleoside phosphorylase: xapA.
* Nicotinamide-beta-riboside <=> Nicotinamide D-ribonucleotide. Nicotinamide D-ribonucleotide + H2O <=> Nicotinamide-beta-riboside + Orthophosphate (R02323, EC 3.1.3.5). Catalysed by 5'/3'-nucleotidase: surE.
* Nicotinamide D-ribonucleotide <=> NAD+. ATP + Nicotinamide D-ribonucleotide <=> Diphosphate + NAD+ (R00137, EC 2.7.7.18). Catalysed by nicotinate-nucleotide adenylyltransferase: nadD_1, nadD_2.
* Nicotinamide D-ribonucleotide <=> Nicotinate D-ribonucleotide. Nicotinamide D-ribonucleotide + H2O <=> Nicotinate D-ribonucleotide + Ammonia (R02322, EC 3.5.1.42). Catalysed by nicotinamide-nucleotide amidase: ygaD_1 (44548918_00752), ygaD_2 (44548918_02202).
* Deoxycytidine <=> Deoxyuridine. Deoxycytidine + H2O <=> Deoxyuridine + Ammonia (R02485, EC 3.5.4.5). Catalysed by cytidine deaminase: cdd.
* Deoxyuridine <=> dUMP. dUMP + H2O <=> Deoxyuridine + Orthophosphate (R02102, EC 3.1.3.5). Catalysed by 5'/3'-nucleotidase: surE.
* Deoxyuridine <=> Uracil. Deoxyuridine + Orthophosphate <=> Uracil + 2-Deoxy-D-ribose 1-phosphate (R02484, EC 2.4.2.3, 2.4.2.4, 2.4.2.1). Catalysed by uridine phosphorylase: udp; thymidine phosphorylase: deoA; purine-nucleoside phosphorylase: xapA.
* beta-D-Fructose 6-phosphate <=> alpha-D-Glucose 6-phosphate. alpha-D-Glucose 6-phosphate <=> beta-D-Fructose 6-phosphate (R02740, EC 5.3.1.9). Catalysed by glucose-6-phosphate isomerase: pgi.
* 2-Deoxy-D-ribose 1-phosphate <=> 2-Deoxy-D-ribose 5-phosphate (R02749, EC 5.4.2.7). Catalysed by phosphopentomutase: deoB.
* 2-Deoxy-D-ribose 5-phosphate <=> D-Glyceraldehyde 3-phosphate. 2-Deoxy-D-ribose 5-phosphate <=> D-Glyceraldehyde 3-phosphate + Acetaldehyde (R01066, EC 4.1.2.4). Catalysed by deoxyribose-phosphate aldolase: deoC (44548918_01069).
* 3-Oxoacyl-[acyl-carrier protein] <=> (3R)-3-Hydroxyacyl-[acyl-carrier protein]. (3R)-3-Hydroxyacyl-[acyl-carrier protein] + NADP+ <=> 3-Oxoacyl-[acyl-carrier protein] + NADPH + H+ (R02767, EC 1.1.1.100). Catalysed by 3-oxoacyl-[acyl-carrier protein] reductase: fabG_5.
* (3R)-3-Hydroxyacyl-[acyl-carrier protein] <=> trans-2,3-Dehydroacyl-[acyl-carrier protein]. (3R)-3-Hydroxyacyl-[acyl-carrier protein] <=> trans-2,3-Dehydroacyl-[acyl-carrier protein] + H2O (R10208, EC 4.2.1.59). Catalysed by 3-hydroxyacyl-[acyl-carrier-protein] dehydratase: fabZ.
* UDP-N-acetylmuramoyl-L-alanine <=> UDP-N-acetylmuramoyl-L-alanyl-D-glutamate. ATP + UDP-N-acetylmuramoyl-L-alanine + D-Glutamate <=> ADP + Orthophosphate + UDP-N-acetylmuramoyl-L-alanyl-D-glutamate (R02783, EC 6.3.2.9). Catalysed by UDP-N-acetylmuramoylalanine--D-glutamate ligase: murD (44548918_02413).
* UDP-N-acetylmuramoyl-L-alanyl-gamma-D-glutamyl-L-lysine <=> UDPMurNAc(oyl-L-Ala-D-gamma-Glu-L-Lys-D-Ala-D-Ala). ATP + UDP-N-acetylmuramoyl-L-alanyl-gamma-D-glutamyl-L-lysine + D-Alanyl-D-alanine <=> ADP + Orthophosphate + UDPMurNAc(oyl-L-Ala-D-gamma-Glu-L-Lys-D-Ala-D-Ala) (R04573, EC 6.3.2.10). Catalysed by UDP-N-acetylmuramoyl-tripeptide--D-alanyl-D-alanine ligase: murF.
* UDPMurNAc(oyl-L-Ala-D-gamma-Glu-L-Lys-D-Ala-D-Ala) <=> MurAc(oyl-L-Ala-D-gamma-Glu-L-Lys-D-Ala-D-Ala)-diphospho-undecaprenol. UDPMurNAc(oyl-L-Ala-D-gamma-Glu-L-Lys-D-Ala-D-Ala) + di-trans,poly-cis-Undecaprenyl phosphate <=> UMP + MurAc(oyl-L-Ala-D-gamma-Glu-L-Lys-D-Ala-D-Ala)-diphospho-undecaprenol (R05629, EC 2.7.8.13). Catalysed by phospho-N-acetylmuramoyl-pentapeptide-transferase: mraY.
* MurAc(oyl-L-Ala-D-gamma-Glu-L-Lys-D-Ala-D-Ala)-diphospho-undecaprenol <=> Undecaprenyl-diphospho-N-acetylmuramoyl-(N-acetylglucosamine)-L-alanyl-gamma-D-glutamyl-L-lysyl-D-alanyl-D-alanine. MurAc(oyl-L-Ala-D-gamma-Glu-L-Lys-D-Ala-D-Ala)-diphospho-undecaprenol + UDP-N-acetyl-alpha-D-glucosamine <=> Undecaprenyl-diphospho-N-acetylmuramoyl-(N-acetylglucosamine)-L-alanyl-gamma-D-glutamyl-L-lysyl-D-alanyl-D-alanine + UDP (R05662, EC 2.4.1.227). Catalysed by UDP-N-acetylglucosamine--N-acetylmuramyl-(pentapeptide) pyrophosphoryl-undecaprenol N-acetylglucosamine transferase: murG.
* XTP <=> Xanthosine 5'-phosphate. XTP + H2O <=> Xanthosine 5'-phosphate + Diphosphate (R02720, EC 3.6.1.66). Catalysed by XTP/dITP diphosphohydrolase: yggV.
* Tropine <=> Tropinone. Tropine + NADP+ <=> Tropinone + NADPH + H+ (R02832, EC 1.1.1.206). Catalysed by tropinone reductase I: fabG_2 (44548918_00676).
* Pantetheine <=> Pantetheine 4'-phosphate. ATP + Pantetheine <=> ADP + Pantetheine 4'-phosphate (R02971, EC 2.7.1.33). Catalysed by type III pantothenate kinase: coaX.
* UDP-N-acetylmuramoyl-L-alanine <=> UDP-N-acetylmuramate. ATP + UDP-N-acetylmuramate + L-Alanine <=> ADP + Orthophosphate + UDP-N-acetylmuramoyl-L-alanine (R03193, EC 6.3.2.8). Catalysed by UDP-N-acetylmuramate--alanine ligase: murC (44548918_02411).
* 2-Carboxy-2,5-dihydro-5-oxofuran-2-acetate <=> 2-Oxo-2,3-dihydrofuran-5-acetate. 2-Carboxy-2,5-dihydro-5-oxofuran-2-acetate <=> 2-Oxo-2,3-dihydrofuran-5-acetate + CO2 (R03470, EC 4.1.1.44). Catalysed by 4-carboxymuconolactone decarboxylase: 44548918_02636.
* 3'-AMP <=> Adenosine. 3'-AMP + H2O <=> Adenosine + Orthophosphate (R01562, EC 3.1.3.6). Catalysed by 5'/3'-nucleotidase: surE.
* 3'-UMP <=> Uridine. 3'-UMP + H2O <=> Uridine + Orthophosphate (R01877, EC 3.1.3.6). Catalysed by 5'/3'-nucleotidase: surE.
* Carbamate <=> Carbamoyl phosphate. ATP + Carbamate <=> ADP + Carbamoyl phosphate (R01395, EC 6.3.5.5). Catalysed by carbamoyl-phosphate synthase large subunit: carB; carbamoyl-phosphate synthase small subunit: carA.
* L-Selenocysteine <=> L-Alanine + Hydrogen selenide. L-Selenocysteine + Reduced acceptor <=> Hydrogen selenide + L-Alanine + Acceptor (R03599, EC 4.4.1.16). Catalysed by cysteine desulfurase / selenocysteine lyase: csd_1 (44548918_01305), sufS (44548918_01978).
* Glutaminyl-tRNA <=> L-Glutamine. ATP + L-Glutamine + tRNA(Gln) <=> AMP + Diphosphate + Glutaminyl-tRNA (R03652, EC 6.1.1.18). Catalysed by glutaminyl-tRNA synthetase: glnS (44548918_01010).
* Phylloquinone <=> Phylloquinol. Phylloquinone + NADH + H+ <=> Phylloquinol + NAD+ (R03816, EC 1.6.5.2). Catalysed by NAD(P)H dehydrogenase (quinone): wrbA.
* Glutaminyl-tRNA <=> L-Glutamyl-tRNA(Gln). Glutaminyl-tRNA + L-Glutamate + Orthophosphate + ADP <=> L-Glutamyl-tRNA(Gln) + L-Glutamine + ATP + H2O (R03905, EC 6.3.5.7). Catalysed by aspartyl-tRNA(Asn)/glutamyl-tRNA(Gln) amidotransferase subunit A: gatA (44548918_01251); aspartyl-tRNA(Asn)/glutamyl-tRNA(Gln) amidotransferase subunit B: gatB (44548918_01250); aspartyl-tRNA(Asn)/glutamyl-tRNA(Gln) amidotransferase subunit C: gatC (44548918_01252).
* 3'-CMP <=> Cytidine. 3'-CMP + H2O <=> Cytidine + Orthophosphate (R02370, EC 3.1.3.6). Catalysed by 5'/3'-nucleotidase: surE.
* 3-Hydroxyisovaleryl-CoA <=> 3-Methylcrotonyl-CoA. 3-Hydroxyisovaleryl-CoA <=> 3-Methylcrotonyl-CoA + H2O (R04137, EC 4.2.1.17). Catalysed by 3-hydroxyacyl-CoA dehydrogenase / enoyl-CoA hydratase / 3-hydroxybutyryl-CoA epimerase: yfcX.
* (2S,3S)-3-Hydroxy-2-methylbutanoyl-CoA <=> 2-Methylacetoacetyl-CoA. (2S,3S)-3-Hydroxy-2-methylbutanoyl-CoA + NAD+ <=> 2-Methylacetoacetyl-CoA + NADH + H+ (R04203, EC 1.1.1.35). Catalysed by 3-hydroxyacyl-CoA dehydrogenase / enoyl-CoA hydratase / 3-hydroxybutyryl-CoA epimerase: yfcX.
* (2S,3S)-3-Hydroxy-2-methylbutanoyl-CoA <=> 2-Methylbut-2-enoyl-CoA. (2S,3S)-3-Hydroxy-2-methylbutanoyl-CoA <=> 2-Methylbut-2-enoyl-CoA + H2O (R04204, EC 4.2.1.17). Catalysed by 3-hydroxyacyl-CoA dehydrogenase / enoyl-CoA hydratase / 3-hydroxybutyryl-CoA epimerase: yfcX.
* Se-Methyl-L-selenocysteine <=> Methaneselenol. Se-Methyl-L-selenocysteine + H2O <=> Pyruvate + Ammonia + Methaneselenol (R09366, EC 4.4.1.1). Catalysed by cystathionine gamma-lyase: metC.
* Selenohomocysteine <=> L-Selenomethionine. Selenohomocysteine + 5-Methyltetrahydropteroyltri-L-glutamate <=> L-Selenomethionine + Tetrahydropteroyltri-L-glutamate (R09365, EC 2.1.1.13). Catalysed by 5-methyltetrahydrofolate--homocysteine methyltransferase: metH.
* L-Selenomethionine <=> Methaneselenol. L-Selenomethionine + H2O <=> Methaneselenol + Ammonia + 2-Oxobutanoate (R04770, EC 4.4.1.1). Catalysed by cystathionine gamma-lyase: metC.
* L-Selenomethionine <=> Selenomethionyl-tRNA(Met). ATP + L-Selenomethionine + tRNA(Met) <=> AMP + Diphosphate + Selenomethionyl-tRNA(Met) (R04773, EC 6.1.1.10). Catalysed by methionyl-tRNA synthetase: metG (44548918_00069).
* Guanosine 3'-phosphate <=> Guanosine. Guanosine 3'-phosphate + H2O <=> Guanosine + Orthophosphate (R02148, EC 3.1.3.6). Catalysed by 5'/3'-nucleotidase: surE.
* trans-3-Chloroallyl aldehyde <=> trans-3-Chloro-2-propene-1-ol. trans-3-Chloro-2-propene-1-ol + NAD+ <=> trans-3-Chloroallyl aldehyde + NADH + H+ (R05233, EC 1.1.1.1). Catalysed by alcohol dehydrogenase, propanol-preferring: adhT.
* cis-3-Chloroallyl aldehyde <=> cis-3-Chloro-2-propene-1-ol. cis-3-Chloro-2-propene-1-ol + NAD+ <=> cis-3-Chloroallyl aldehyde + NADH + H+ (R05234, EC 1.1.1.1). Catalysed by alcohol dehydrogenase, propanol-preferring: adhT.
* L-Allothreonine <=> Glycine. L-Allothreonine <=> Glycine + Acetaldehyde (R06171, EC 4.1.2.48). Catalysed by threonine aldolase: ltaE.
* 2-Aminoethylphosphonate <=> (2-Amino-1-hydroxyethyl)phosphonate. 2-Aminoethylphosphonate + 2-Oxoglutarate + Oxygen <=> (2-Amino-1-hydroxyethyl)phosphonate + Succinate + CO2 (R10724, EC 1.14.11.46). Catalysed by 2-aminoethylphosphonate dioxygenase: 44548918_01853.
* (2-Amino-1-hydroxyethyl)phosphonate <=> Glycine. (2-Amino-1-hydroxyethyl)phosphonate + Oxygen <=> Glycine + Orthophosphate (R10722, EC 1.13.11.78). Catalysed by 2-amino-1-hydroxyethylphosphonate dioxygenase (glycine-forming): 44548918_01854.
* L-Allothreonine <=> L-2-Amino-3-oxobutanoic acid. L-Allothreonine + NADP+ <=> L-2-Amino-3-oxobutanoic acid + NADPH + H+ (R10851, EC 1.1.1.381). Catalysed by 3-hydroxy acid dehydrogenase / malonic semialdehyde reductase: ydfG.
* (S)-2-Aminobutanoate <=> 2-Oxobutanoate. L-Alanine + 2-Oxobutanoate <=> Pyruvate + (S)-2-Aminobutanoate (R10992, EC 2.6.1.44). Catalysed by alanine-glyoxylate transaminase / (R)-3-amino-2-methylpropionate-pyruvate transaminase: dgdA.
* (S)-2-Aminobutanoate <=> gamma-L-Glutamyl-L-2-aminobutyrate. ATP + L-Glutamate + (S)-2-Aminobutanoate <=> ADP + Orthophosphate + gamma-L-Glutamyl-L-2-aminobutyrate (R10993, EC 6.3.2.2). Catalysed by glutamate---cysteine ligase: gshA.
* gamma-L-Glutamyl-L-2-aminobutyrate <=> Ophthalmate. ATP + gamma-L-Glutamyl-L-2-aminobutyrate + Glycine <=> ADP + Orthophosphate + Ophthalmate (R10994, EC 6.3.2.3). Catalysed by glutathione synthase: gshB.
* H. pylori KDO2-lipid IVA <=> Stearoyl-KDO2-lipid IVA. Octadecanoyl-[acyl-carrier protein] + H. pylori KDO2-lipid IVA <=> Stearoyl-KDO2-lipid IVA + Acyl-carrier protein (R12193, EC 2.3.1.-). Catalysed by Kdo2-lipid IVA lauroyltransferase/acyltransferase: htrB.
* Acyl-[acyl-carrier protein] <=> Acyl phosphate. Acyl-[acyl-carrier protein] + Orthophosphate <=> Acyl phosphate + Acyl-carrier protein (R12240, EC 2.3.1.274). Catalysed by phosphate acyltransferase: plsX (44548918_01347).
* Acyl-[acyl-carrier protein] + Malonyl-[acyl-carrier protein] <=> 3-Oxoacyl-[acyl-carrier protein] + CO2 + Acyl-carrier protein (R02768, EC 2.3.1.179, 2.3.1.41). Catalysed by 3-oxoacyl-[acyl-carrier-protein] synthase I: fabFn; 3-oxoacyl-[acyl-carrier-protein] synthase II: fabB_1, fabFc, fabB_2.

Other genes on the map:
* petA (44548918_02290): ubiquinol-cytochrome c reductase, iron-sulfur subunit [K00411; EC 7.1.1.8]
* qcrB (44548918_02289): ubiquinol-cytochrome c reductase cytochrome b subunit [K00412]
* petC (44548918_02288): ubiquinol-cytochrome c reductase cytochrome c1 subunit [K00413]
* 44548918_00189: fatty acid desaturase [K00507; EC 1.14.19.1]
* 44548918_02215: stearoyl-CoA-9-desaturase [K00507; EC 1.14.19.1]
* oLE1 (44548918_02425): stearoyl-CoA desaturase [K00507; EC 1.14.19.1]
* atpB (44548918_02681): H+-transporting ATP synthase chain a [K02108]
* atpF (44548918_02679): H+-transporting ATP synthase chain b [K02109]
* atpE (44548918_02680): H+-transporting ATP synthase chain c [K02110]
* atpA (44548918_02677): ATP synthase F1 subunit alpha [K02111; EC 7.1.2.2, 7.2.2.1]
* atpD (44548918_02675): H+-transporting ATP synthase beta chain [K02112; EC 7.1.2.2, 7.2.2.1]
* atpH (44548918_02678): ATP synthase F1 subunit delta [K02113]
* atpC (44548918_02674): F1 sector of membrane-bound ATP synthase, epsilon subunit [K02114]
* atpG (44548918_02676): F-type H -transporting ATPase gamma chain [K02115]
* ctaG (44548918_00058): cytochrome c oxidase, assembly transmembrane protein CoxG [K02258]
* cyoB (44548918_00057): cytochrome c oxidase subunit I [K02274; EC 7.1.1.9]
* cyoA (44548918_00056): cytochrome c oxidase subunit II [K02275; EC 7.1.1.9]
* ctaE (44548918_00059): cytochrome c oxidase subunit III [K02276; EC 7.1.1.9]
* rfaF (44548918_00060): glycosyltransferase [K02843; EC 2.4.99.24]
* ftsI (44548918_00813): cell division protein FtsI [K03587; EC 3.4.16.4]
* ndh (44548918_01322): respiratory NADH dehydrogenase 2/cupric reductase [K03885; EC 1.6.5.9]
* mrcA_1 (44548918_00828): penicillin binding protein 1A [K05366; EC 2.4.99.28, 3.4.16.4]
* mrcA_2 (44548918_01455): penicillin binding protein 1C, peptidoglycan biosynthesis [K05367; EC 2.4.99.28]
* mrdA (44548918_01138): penicillin-binding protein 2 [K05515; EC 3.4.16.4]
* dacA (44548918_01473): D-alanyl-D-alanine carboxypeptidase (penicillin-binding protein 5) [K07258; EC 3.4.16.4]
* dacB_1 (44548918_01153): D-Ala-D-Ala carboxypeptidase [K07259; EC 3.4.16.4, 3.4.21.-]
* dacB_2 (44548918_02388): D-alanyl-D-alanine carboxypeptidase [K07259; EC 3.4.16.4, 3.4.21.-]

Modules complete in this genome:
* Shikimate pathway, phosphoenolpyruvate + erythrose-4P => chorismate (M00022)
* Tryptophan biosynthesis, chorismate => tryptophan (M00023)
* C10-C20 isoprenoid biosynthesis, bacteria (M00364)
* Histidine biosynthesis, PRPP => histidine (M00026)
* Adenine ribonucleotide biosynthesis, IMP => ADP,ATP (M00049)
* Guanine ribonucleotide biosynthesis, IMP => GDP,GTP (M00050)
* Pyrimidine ribonucleotide biosynthesis, UMP => UDP/UTP,CDP/CTP (M00052)
* Deoxyribonucleotide biosynthesis, ADP/GDP/CDP/UDP => dATP/dGTP/dCTP/dUTP (M00053)
* beta-Oxidation, acyl-CoA synthesis (M00086)
* CMP-KDO biosynthesis, ribulose-5P => CMP-KDO (M00063)
* Histidine degradation, histidine => N-formiminoglutamate => glutamate (M00045)
* NADH:quinone oxidoreductase, prokaryotes (M00144)
* Succinate dehydrogenase, prokaryotes (M00149)
* Citrate cycle, first carbon oxidation, oxaloacetate => 2-oxoglutarate (M00010)
* Citrate cycle, second carbon oxidation, 2-oxoglutarate => oxaloacetate (M00011)
* Glycolysis, core module involving three-carbon compounds (M00002)
* PRPP biosynthesis, ribose-5P => PRPP (M00005)
* Glycolysis (Embden-Meyerhof pathway), glucose => pyruvate (M00001)
* NAD biosynthesis, aspartate => quinolinate => NAD (M00115)
* Ubiquinone biosynthesis, prokaryotes, chorismate (+ polyprenyl-PP) => ubiquinol (M00117)
* Glutathione biosynthesis, glutamate => glutathione (M00118)
* Entner-Doudoroff pathway, glucose-6P => glyceraldehyde-3P + pyruvate (M00008)
* Citrate cycle (TCA cycle, Krebs cycle) (M00009)
* Proline biosynthesis, glutamate => proline (M00015)
* Lysine biosynthesis, succinyl-DAP pathway, aspartate => lysine (M00016)
* Coenzyme A biosynthesis, pantothenate => CoA (M00120)
* Heme biosynthesis, plants and bacteria, glutamate => heme (M00121)
* Biotin biosynthesis, pimeloyl-ACP/CoA => biotin (M00123)
* Cytochrome bc1 complex respiratory unit (M00151)
* Cytochrome c oxidase, prokaryotes (M00155)
* UDP-Glc biosynthesis, Glc => UDP-Glc (M00549)
* Glycine cleavage system (M00621)
* Pimeloyl-ACP biosynthesis, BioC-BioH pathway, malonyl-ACP => pimeloyl-ACP (M00572)
* F-type ATPase, prokaryotes and chloroplasts (M00157)
* Phosphate acetyltransferase-acetate kinase pathway, acetyl-CoA => acetate (M00579)
* Fatty acid biosynthesis, initiation (M00082)
* Fatty acid biosynthesis, elongation (M00083)
* Pyruvate oxidation, pyruvate => acetyl-CoA (M00307)
* beta-Oxidation (M00087)
* Phosphatidylethanolamine (PE) biosynthesis, PA => PS => PE (M00093)
* Arginine biosynthesis, ornithine => arginine (M00844)
* Lipoic acid biosynthesis, plants and bacteria, octanoyl-ACP => dihydrolipoyl-E2/H (M00881)
* Pyrimidine deoxyribonucleotide biosynthesis, UDP => dTTP (M00938)
* Proline degradation, proline => glutamate (M00970)
* UDP-GlcNAc biosynthesis, prokaryotes, Fru-6P => UDP-GlcNAc (M00909)
* UDP-MurNAc biosynthesis, Fru-6P => UDP-MurNAc (M00995)
* PreQ1 biosynthesis, GTP => 7-Aminomethyl-7-deazaguanine (M00988)
* UDP-GlcA/GalA biosynthesis, UDP-Glc => UDP-GlcA => UDP-GalA (M00999)
* GDP-D-Rha4N biosynthesis, Fru-6P => GDP-D-Rha4N (M01006)
* UDP-ManNAcA biosynthesis, UDP-GlcNAc => UDP-ManNAcA (M01014)
* Methylcitrate cycle (M00982)
* GDP-Man biosynthesis, Fru-6P => GDP-Man (M01000)

Related pathways:
* Glycolysis / Gluconeogenesis; Citrate cycle (TCA cycle); Pentose phosphate pathway; Pentose and glucuronate interconversions; Fructose and mannose metabolism; Galactose metabolism; Ascorbate and aldarate metabolism; Fatty acid biosynthesis; Fatty acid degradation; Steroid biosynthesis; Ubiquinone and other terpenoid-quinone biosynthesis; Oxidative phosphorylation; Arginine biosynthesis; Purine metabolism; Pyrimidine metabolism; Alanine, aspartate and glutamate metabolism; Glycine, serine and threonine metabolism; Monobactam biosynthesis; Cysteine and methionine metabolism; Valine, leucine and isoleucine degradation; Valine, leucine and isoleucine biosynthesis; Lysine biosynthesis; Lysine degradation; Arginine and proline metabolism; Carbapenem biosynthesis; Histidine metabolism; Tyrosine metabolism; Phenylalanine metabolism; Benzoate degradation; Tryptophan metabolism; Phenylalanine, tyrosine and tryptophan biosynthesis; Novobiocin biosynthesis; beta-Alanine metabolism; Taurine and hypotaurine metabolism; Phosphonate and phosphinate metabolism; Selenocompound metabolism; Cyanoamino acid metabolism; D-Amino acid metabolism; Glutathione metabolism; Starch and sucrose metabolism; Amino sugar and nucleotide sugar metabolism; Streptomycin biosynthesis; Polyketide sugar unit biosynthesis; Acarbose and validamycin biosynthesis; Lipopolysaccharide biosynthesis; O-Antigen nucleotide sugar biosynthesis; Peptidoglycan biosynthesis; Glycerolipid metabolism; Inositol phosphate metabolism; Glycerophospholipid metabolism; alpha-Linolenic acid metabolism; Pyruvate metabolism; Chloroalkane and chloroalkene degradation; Naphthalene degradation; Aminobenzoate degradation; Glyoxylate and dicarboxylate metabolism; Nitrotoluene degradation; Propanoate metabolism; Styrene degradation; Butanoate metabolism; C5-Branched dibasic acid metabolism; One carbon pool by folate; Methane metabolism; Carbon fixation by Calvin cycle; Other carbon fixation pathways; Thiamine metabolism; Riboflavin metabolism; Vitamin B6 metabolism; Nicotinate and nicotinamide metabolism; Pantothenate and CoA biosynthesis; Biotin metabolism; Lipoic acid metabolism; Folate biosynthesis; Porphyrin metabolism; Terpenoid backbone biosynthesis; Pinene, camphor and geraniol degradation; Nitrogen metabolism; Sulfur metabolism; Caprolactam degradation; Biosynthesis of various other secondary metabolites; Biosynthesis of various plant secondary metabolites; Biosynthesis of unsaturated fatty acids
